Path2Models BMID000000141613: Fatty acid elongation
Organism: Thermoanaerobacter wiegelii Rt8.B1
2 reactions and 2 genes.
The model assigns no subsystems; reactions are grouped by the KEGG pathway of their KEGG reaction, so a group may be only a fragment of its pathway. Arrows are two-way because the pipeline did not curate directions.

- CoA + 3-oxohexanoyl-CoA <-> acetyl-CoA(4-) + butanoyl-CoA in the intracellular. butanoyl-CoA:acetyl-CoA C-butanoyltransferase (EC 2.3.1.155, 2.3.1.16, 2.3.1.9), encoded by Thewi_0622. KEGG R01177.
- H2O + palmitoyl-CoA <-> H(+) + palmitate + CoA in the intracellular. Palmitoyl-CoA hydrolase (EC 3.1.2.2, 3.1.2.22), encoded by Thewi_1933. KEGG R01274.